Lactobacillus paralimentarius DSM 13961 = JCM 10707 (Tjmoutinho/Lactobacillus), a genome-scale metabolic model of Companilactobacillus paralimentarius: subsystems with one or two reactions
The model file names no subsystems; reactions are grouped by the subsystem or pathway that their identifiers have in BiGG, VMH, KEGG or MetaCyc, so a group may be only a fragment of its pathway.

- H2O + Isochorismate → Pyruvate + 2,3-Dihydroxy-2,3-dihydrobenzoate in the cytosol. Isochorismate pyruvate-hydrolase (EC 3.3.2.1), encoded by 1423765_._3_._peg_._2219.
Subsystem: Biosynthesis of siderophore group nonribosomal peptides

- H2O + NAD + trans-2-Methyl-5-isopropylhexa-2,5-dienal ⇌ NADH + 2 H+ + trans-2-Methyl-5-isopropylhexa-2,5-dienoic acid in the cytosol. trans-2-Methyl-5-isopropylhexa-2,5-dienal dehydrogenase (EC 1.2.1.-), encoded by 1423765_._3_._peg_._367.
- H2O + NAD + cis-2-Methyl-5-isopropylhexa-2,5-dienal ⇌ NADH + 2 H+ + cis-2-Methyl-5-isopropylhexa-2,5-dienoic acid in the cytosol. cis-2-Methyl-5-isopropylhexa-2,5-dienal dehydrogenase (EC 1.2.1.-), encoded by 1423765_._3_._peg_._367.
Subsystem: Limonene and pinene degradation

- Glycerol-3-phosphate + Ubiquinone-8 → Glycerone-phosphate + Ubiquinol-8 in the cytosol. sn-glycerol 3-phosphate:ubiquinone-8 oxidoreductase (EC 1.1.5.3, 1.1.99.5), encoded by 1423765_._3_._peg_._786.
- Glycerol-3-phosphate + 2-Demethylmenaquinone 8 → Glycerone-phosphate + 2-Demethylmenaquinol 8 in the cytosol. anaerobic glycerol-3-phosphate dehydrogenase (EC 1.1.5.3, 1.1.99.5), encoded by 1423765_._3_._peg_._786.
Subsystem: glycerol-3-phosphate to cytochrome bo oxidase electron transfer

- H2O + PPi → 2 Phosphate + H+ in the cytosol. diphosphate phosphohydrolase (EC 3.6.1.1), encoded by 1423765_._3_._peg_._579.
Subsystem: (aminomethyl)phosphonate degradation

- H2O + NAD + D-Erythrose4-phosphate → NADH + 2 H+ + 4-Phosphoerythronate in the cytosol. D-erythrose 4-phosphate:NAD+ oxidoreductase (EC 1.2.1.72), encoded by 1423765_._3_._peg_._1730 or 1423765_._3_._peg_._2813.
- L-Glutamine + Glyceraldehyde3-phosphate + D-Ribulose5-phosphate → 3 H2O + Phosphate + Pyridoxal phosphate + L-Glutamate + H+ in the cytosol. Pyridoxal 5-phosphate synthase, no gene assigned.
Subsystem: Vitamin B6 metabolism

- ATP + Acetate ⇌ ADP + Acetylphosphate in the cytosol. ATP:acetate phosphotransferase (EC 2.7.2.1, 2.7.2.15), encoded by 1423765_._3_._peg_._1224 or 1423765_._3_._peg_._1225 or 1423765_._3_._peg_._1977 or 1423765_._3_._peg_._2629 or 1423765_._3_._peg_._2637 or 1423765_._3_._peg_._2638.
- Phosphate + Acetyl-CoA ⇌ CoA + Acetylphosphate in the cytosol. acetyl-CoA:phosphate acetyltransferase (EC 2.3.1.8), encoded by 1423765_._3_._peg_._2000 or 1423765_._3_._peg_._2001.
Subsystem: Taurine and hypotaurine metabolism

- NAD + 2-Deoxy-D-gluconate ⇌ NADH + H+ + 3-Dehydro-2-deoxy-D-gluconate in the cytosol. 2-deoxy-D-gluconate 3-dehydrogenase (EC 1.1.1.125), encoded by 1423765_._3_._peg_._1082.
Subsystem: 2-deoxy-D-glucose 6-phosphate degradation

- H2O + Inositol 1-phosphate → Phosphate + L-Inositol in the cytosol. 1D-myo-Inositol 1-phosphate phosphohydrolase (EC 3.1.3.25), encoded by 1423765_._3_._peg_._2419.
- H2O + Inositol 4-phosphate → Phosphate + L-Inositol in the cytosol. 1D-myo-Inositol 4-phosphate phosphohydrolase (EC 3.1.3.25), encoded by 1423765_._3_._peg_._2419.
Subsystem: Inositol phosphate metabolism

- H2O + NAD + beta-Alanopine ⇌ NADH + Pyruvate + H+ + beta-Alanine in the cytosol. N-(D-1-carboxyethyl)-beta-alanine:NAD+ oxidoreductase (beta-alanine-forming) (EC 1.5.1.26), encoded by 1423765_._3_._peg_._1572 or 1423765_._3_._peg_._600.
Subsystem: pyruvate fermentation to opines

- NAD + CoA + Acetaldehyde ⇌ NADH + Acetyl-CoA + H+ in the cytosol. acetaldehyde:NAD+ oxidoreductase (CoA-acetylating) (EC 1.2.1.10), encoded by 1423765_._3_._peg_._1974 or 1423765_._3_._peg_._1975.
Subsystem: Phenylalanine metabolism

- 2 Acetyl-CoA ⇌ CoA + Acetoacetyl-CoA in the cytosol. Acetyl-CoA:acetyl-CoA C-acetyltransferase (EC 2.3.1.9), encoded by 1423765_._3_._peg_._1842 or 1423765_._3_._peg_._1842.
- NAD + 1-Alcohol ⇌ NADH + H+ + RCHO in the cytosol. primary_alcohol:NAD+ oxidoreductase (EC 1.1.1.1, 1.1.1.71), encoded by 1423765_._3_._peg_._1974 or 1423765_._3_._peg_._1975 or 1423765_._3_._peg_._2606 or 1423765_._3_._peg_._2831 or 1423765_._3_._peg_._627.
Subsystem: Fatty Acid Degradation

- UDP-N-acetyl-D-mannosamine + Undecaprenyl diphospho N-acetyl-glucosamine ⇌ UDP + N-Acetyl-beta-D-mannosaminyl-1,4-N-acetyl-D- glucosaminyldiphosphoundecaprenol in the cytosol. UDP-N-acetyl-D-mannosamine:N-acetyl-beta-D-glucosaminyldiphosphoundecaprenol beta-1,4-N-acetylmannosaminyltransferase (EC 2.4.1.187), encoded by 1423765_._3_._peg_._1772.
Subsystem: poly(ribitol phosphate) wall teichoic acid biosynthesis I (B. subtilis)

- S-Adenosyl-L-methionine + Cycloartenol ⇌ S-Adenosyl-homocysteine + H+ + 24-Methylenecycloartanol in the cytosol. rxn07312 (EC 2.1.1.41), encoded by 1423765_._3_._peg_._601.
- S-Adenosyl-L-methionine + Zymosterol ⇌ S-Adenosyl-homocysteine + H+ + Fecosterol in the cytosol. S-Adenosyl-L-methionine:zymosterol C-methyltransferase (EC 2.1.1.41), encoded by 1423765_._3_._peg_._601.
Subsystem: Steroid biosynthesis

- D-Citramalate ⇌ H2O + Citraconate in the cytosol. (R)-2-Methylmalate hydro-lyase (EC 4.2.1.35), encoded by 1423765_._3_._peg_._2742.
- H2O + Citraconate ⇌ D-erythro-3-Methylmalate in the cytosol. rxn02751, encoded by 1423765_._3_._peg_._2742.
Subsystem: Valine, leucine and isoleucine biosynthesis

- 2 Sucrose ⇌ D-Glucose + 1F-beta-D-Fructosylsucrose in the cytosol. sucrose:sucrose 1'-beta-D-fructosyltransferase (EC 2.4.1.99), encoded by 1423765_._3_._peg_._1774.
Subsystem: fructan biosynthesis

- Glycerol [cytosol] ⇌ Glycerol [extracellular]. glycerol transport in/out via diffusion reversible, encoded by 1423765_._3_._peg_._2313 or 1423765_._3_._peg_._2314 or 1423765_._3_._peg_._2785.
Subsystem: glycerol degradation I

- ATP + Dephospho-CoA ⇌ Adenine + 2'-(5''-triphosphoribosyl)-3'-dephospho-CoA in the cytosol. ATP:3'-dephospho-CoA 5-triphosphoribosyltransferase (EC 2.4.2.52, 2.7.8.25), encoded by 1423765_._3_._peg_._2152.
Subsystem: citrate lyase activation

- L-Arginine + Glyceraldehyde3-phosphate ⇌ Phosphate + H+ + L-N2-(2-Carboxyethyl)arginine in the cytosol. rxn03762 (EC 2.5.1.66), encoded by 1423765_._3_._peg_._2162 or 1423765_._3_._peg_._793.
Subsystem: Clavulanic acid biosynthesis

- H2O + Acetyl-CoA + Acetoacetyl-CoA → CoA + H+ + HMG-CoA in the cytosol. acetyl-CoA:acetoacetyl-CoA C-acetyltransferase (thioester-hydrolysing, carboxymethyl-forming) (EC 2.3.3.10, 4.1.3.5), encoded by 1423765_._3_._peg_._1844.
Subsystem: Synthesis and degradation of ketone bodies

- NADP + Shikimate ⇌ NADPH + H+ + 3-Dehydroshikimate in the cytosol. Shikimate:NADP+ 3-oxidoreductase (EC 1.1.1.25, 1.1.1.282), encoded by 1423765_._3_._peg_._1080 or 1423765_._3_._peg_._1081.
Subsystem: Phenylalanine, tyrosine and tryptophan biosynthesis

- 2 GSH + 15(S)-HPETE ⇌ H2O + Oxidized glutathione + 15(S)-HETE in the cytosol. Glutathione: 15-HPETE oxidoreductase (EC 1.11.1.9), encoded by 1423765_._3_._peg_._2643.
- 2 GSH + 5(S)-HPETE ⇌ H2O + Oxidized glutathione + 5-HETE in the cytosol. Glutathione: 5-HPETE oxidoreductase (EC 1.11.1.9), encoded by 1423765_._3_._peg_._2643.
Subsystem: Arachidonic acid metabolism

- CMP + 2 H+ + Plasmenylethanolamine ⇌ CDPethanolamine + 1-Alkenyl-2-acylglycerol in the cytosol. rxn07261 (EC 2.7.8.1), encoded by 1423765_._3_._peg_._2455.
- CDPethanolamine + 1-Alkyl-2-acylglycerol ⇌ CMP + 2 H+ + 1-Alkyl-2-acylglycerophosphoethanolamine in the cytosol. CDPethanolamine:1-alkyl-2-acylglycerol ethanolaminephosphotransferase (EC 2.7.8.1), encoded by 1423765_._3_._peg_._2455.
Subsystem: Ether lipid metabolism

- ATP + Lipoate ⇌ PPi + Lipoyl-AMP in the cytosol. ATP:lipoate adenylyltransferase (EC 2.7.7.63), encoded by 1423765_._3_._peg_._1159 or 1423765_._3_._peg_._494.
Subsystem: Lipoic acid metabolism

- UDP-galactose + Undecaprenylphosphate ⇌ UMP + alpha-D-Galactosyl-diphosphoundecaprenol in the cytosol. UDP galactose:undecaprenyl-phosphate galactose phosphotransferase (EC 2.7.8.6), encoded by 1423765_._3_._peg_._2018.
Subsystem: succinoglycan biosynthesis

- H2O + NAD + 1-Hydroxy-2-naphthaldehyde ⇌ NADH + 2 H+ + 1-Hydroxy-2-naphthoate in the cytosol. rxn03921 (EC 1.2.1.-), encoded by 1423765_._3_._peg_._367.
- H2O + NAD + o-Formylbenzoic acid ⇌ NADH + 2 H+ + Phthalate in the cytosol. 2-formylbenzoate:NAD+ oxidoreductase (EC 1.2.1.78), encoded by 1423765_._3_._peg_._367.
Subsystem: Polycyclic aromatic hydrocarbon degradation

- 2-Oxo-6-aminocaproate → H2O + H+ + delta1-Piperideine-2-carboxylate in the cytosol. 6-Amino-2-oxohexanoate cyclation, no gene assigned.
- H2O + NADP + Lysopine ⇌ NADPH + Pyruvate + L-Lysine + H+ in the cytosol. N2-(D-1-carboxylethyl)-L-lysine:NADP+ oxidoreductase (L-lysine-forming) (EC 1.5.1.16), encoded by 1423765_._3_._peg_._1207.
Subsystem: Lysine degradation

- NAD + trans-3-Chloro-2-propene-1-ol ⇌ NADH + H+ + 3-Chloroallyl aldehyde in the cytosol. trans-3-Chloro-2-propene-1-ol:NAD+ oxidoreductase (EC 1.1.1.1), encoded by 1423765_._3_._peg_._1974 or 1423765_._3_._peg_._1975 or 1423765_._3_._peg_._2606 or 1423765_._3_._peg_._2831 or 1423765_._3_._peg_._627.
- NAD + cis-3-Chloro-2-propene-1-ol ⇌ NADH + H+ + cis-3-Chloroallyl aldehyde in the cytosol. cis-3-Chloro-2-propene-1-ol:NAD+ oxidoreductase (EC 1.1.1.1), encoded by 1423765_._3_._peg_._1974 or 1423765_._3_._peg_._1975 or 1423765_._3_._peg_._2606 or 1423765_._3_._peg_._2831 or 1423765_._3_._peg_._627.
Subsystem: Chloroalkane and chloroalkene degradation

- H2O + DNTP ⇌ H+ + PNP + DETP in the cytosol. rxn03721 (EC 3.1.8.1), encoded by 1423765_._3_._peg_._896.
- H2O + Paraoxon ⇌ H+ + PNP + Diethylphosphoric acid in the cytosol. rxn03837 (EC 3.1.8.1), encoded by 1423765_._3_._peg_._896.
Subsystem: Aminobenzoate degradation

- S-Adenosyl-L-methionine + Apigenin ⇌ S-Adenosyl-homocysteine + H+ + Acacetin in the cytosol. S-Adenosyl-L-methionine:5,7,4'-trihydroxyflavone 4'-O-methyltransferase (EC 2.1.1.75), encoded by 1423765_._3_._peg_._429.
- H2O + Luteolin 7-O-[beta-D-glucuronosyl-(1->2)-beta-D-glucuronide]-4'-O-beta-D- glucuronide ⇌ Glucuronate + Luteolin 7-O-beta-D-diglucuronide in the cytosol. beta-D-glucuronoside glucuronosohydrolase (EC 3.2.1.31), encoded by 1423765_._3_._peg_._1627.
Subsystem: Flavone and flavonol biosynthesis

- ACTN ⇌ (S)-Acetoin in the cytosol. (R)-Acetoin racemase (EC 5.1.2.4), encoded by 1423765_._3_._peg_._166.
- ATP + CoA + Acetoacetate → PPi + AMP + H+ + Acetoacetyl-CoA in the cytosol. Acetoacetate:CoA ligase (AMP-forming) (EC 6.2.1.16), encoded by 1423765_._3_._peg_._2245.
Subsystem: Butanoate metabolism

- Isopentenyldiphosphate + Farnesyldiphosphate → PPi + H+ + trans,trans,cis-Geranylgeranyl diphosphate in the cytosol. Farnesyl diphosphate:Isopentenyl diphosphate farnesyl cistransferase (EC 2.5.1.-), encoded by 1423765_._3_._peg_._119.
Subsystem: rubber biosynthesis

- H2O + NADP + Nitrite ⇌ NADPH + H+ + Nitrate in the cytosol. nitrite:NADP+ oxidoreductase (EC 1.7.1.2, 1.7.1.3), encoded by 1423765_._3_._peg_._342.
Subsystem: Nitrogen metabolism

- DMAPP + Leachianone G ⇌ PPi + H+ + Sophoraflavanone G in the cytosol. dimethylallyl-diphosphate:leachianone-G 2''-dimethylallyltransferase (EC 2.5.1.71), encoded by 1423765_._3_._peg_._199.
Subsystem: sophoraflavanone G biosynthesis

- Phosphoenolpyruvate + Glycerone ⇌ Pyruvate + Glycerone-phosphate in the cytosol. Phosphoenolpyruvate:glycerone phosphotransferase (EC 2.7.1.121), encoded by 1423765_._3_._peg_._682 or 1423765_._3_._peg_._682 or 1423765_._3_._peg_._683 or 1423765_._3_._peg_._684.
Subsystem: glycerol degradation V

- NAD + 6-Phospho-D-gluconate ⇌ NADH + CO2 + D-Ribulose5-phosphate in the cytosol. rxn11040 (EC 1.1.1.343, 1.1.1.44), encoded by 1423765_._3_._peg_._1372 or 1423765_._3_._peg_._223 or 1423765_._3_._peg_._2758.
Subsystem: heterolactic fermentation

- ADP [cytosol] + Phosphate [cytosol] + 4 H+ [extracellular] ⇌ H2O [cytosol] + ATP [cytosol] + 3 H+ [cytosol]. F(1)-ATPase (EC 3.6.3.14, 7.1.2.2), encoded by 1423765_._3_._peg_._2157 and 1423765_._3_._peg_._2158 and 1423765_._3_._peg_._2159 and 1423765_._3_._peg_._2160.
Subsystem: ATP biosynthesis

- L-Alanine ⇌ D-Alanine in the cytosol. alanine racemase (EC 5.1.1.1), encoded by 1423765_._3_._peg_._802 or (1423765_._3_._peg_._1185 or 1423765_._3_._peg_._2917).
- ATP + 2 D-Alanine → ADP + Phosphate + H+ + Ala-Ala in the cytosol. D-AlanineD-Alanine ligase (ADP-forming) (EC 6.3.2.4), no gene assigned.
Subsystem: D-Alanine metabolism

- CTP + KDO → PPi + H+ + CMP-KDO in the cytosol. CTP:3-deoxy-D-manno-octulosonate cytidylyltransferase (EC 2.7.7.38), encoded by 1423765_._3_._peg_._117 or 1423765_._3_._peg_._118.
Subsystem: Lipopolysaccharide biosynthesis

- D-Lactate + Ubiquinone-8 → Pyruvate + Ubiquinol-8 in the cytosol. D-lactate dehydrogenase (EC 1.1.-.-, 1.1.2.4, 1.1.5.-), encoded by 1423765_._3_._peg_._1034 or 1423765_._3_._peg_._2427.
Subsystem: superpathway of methylglyoxal degradation

- H2O + 2'-Hydroxybiphenyl-2-sulfinate ⇌ Sulfite + 2-Biphenylol in the cytosol. 2'-hydroxybiphenyl-2-sulfinate sulfohydrolase (EC 3.13.1.3), encoded by 1423765_._3_._peg_._1141 or 1423765_._3_._peg_._1142 or 1423765_._3_._peg_._2526 or 1423765_._3_._peg_._2527 or 1423765_._3_._peg_._49.
Subsystem: dibenzothiophene desulfurization

- H2O + 3-Ketolactose ⇌ beta-D-Glucose + 3-Keto-beta-D-galactose in the cytosol. 3-Ketolactose galactohydrolase (EC 3.2.1.23), encoded by 1423765_._3_._peg_._1115 or 1423765_._3_._peg_._478 or 1423765_._3_._peg_._55.
Subsystem: lactose degradation II

- Violaxanthin ⇌ Neoxanthin in the cytosol. violaxanthin-neoxanthin isomerase (epoxide-opening) (EC 5.3.99.9), encoded by 1423765_._3_._peg_._2371 or 1423765_._3_._peg_._2372 or 1423765_._3_._peg_._929.
- 9'-cis-Neoxanthin ⇌ 9-cis-Violaxanthin in the cytosol. violaxanthin-neoxanthin isomerase (epoxide-opening) (EC 5.3.99.9), encoded by 1423765_._3_._peg_._2371 or 1423765_._3_._peg_._2372 or 1423765_._3_._peg_._929.
Subsystem: Carotenoid biosynthesis

- (Z)-Phenylacetaldehyde oxime ⇌ H2O + Benzyl cyanide in the cytosol. (Z)-phenylacetaldehyde-oxime hydro-lyase (EC 4.99.1.7), encoded by 1423765_._3_._peg_._802.
Subsystem: Cyanoamino acid metabolism

- NADH + H+ + Chloral hydrate ⇌ H2O + NAD + Trichloroethanol in the cytosol. Trichloroethanol:NAD+ oxidoreductase (EC 1.1.1.1), encoded by 1423765_._3_._peg_._1974 or 1423765_._3_._peg_._1975 or 1423765_._3_._peg_._2606 or 1423765_._3_._peg_._2831 or 1423765_._3_._peg_._627.
Subsystem: Metabolism of xenobiotics by cytochrome P450

- CMP-N-acetylneuraminate + GM3 ⇌ CMP + H+ + GD3 in the cytosol. CMP-N-acetylneuraminate:alpha-N-acetylneuraminyl-2,3-beta-D-galactoside alpha-2,8-N-acetylneuraminyltransferase (EC 2.4.99.8), encoded by 1423765_._3_._peg_._178.
- H2O + GM1 ⇌ Galactose + GM2 in the cytosol. D-Galactosyl-N-acetyl-D-galactosaminyl-(N-acetylneuraminyl)-D- galactosyl-D-glucosylceramide galactohydrolase (EC 3.2.1.23), encoded by 1423765_._3_._peg_._1115 or 1423765_._3_._peg_._478 or 1423765_._3_._peg_._55.
Subsystem: Glycosphingolipid biosynthesis - ganglio series

- H+ + 4-Carboxymuconolactone → CO2 + 3-oxoadipate-enol-lactone in the cytosol. 4-Carboxymuconolactone carboxy-lyase (EC 4.1.1.44), encoded by 1423765_._3_._peg_._2302.
- H2O + NADP + CO2 + Quinol → NADPH + O2 + 2 H+ + 4-Hydroxybenzoate in the cytosol. 4-hydroxybenzoate,NADPH:oxygen oxidoreductase (1-hydroxylating, decarboxylating) (EC 1.14.13.64), no gene assigned.
Subsystem: Benzoate degradation

- ATP + CoA + ocdca → PPi + AMP + H+ + strcoa in the cytosol. acyl-coenzyme A ligase (EC 6.2.1.3), encoded by 1423765_._3_._peg_._2245.
- ATP + CoA + Myristic acid → PPi + AMP + H+ + Myristoyl-CoA in the cytosol. acyl-coenzyme A ligase (EC 6.2.1.3), encoded by 1423765_._3_._peg_._2245.
Subsystem: long-chain fatty acid activation

- Mandelonitrile + Vicianose ⇌ H2O + (R)-Vicianin in the cytosol. rxn02604 (EC 3.2.1.119), encoded by 1423765_._3_._peg_._2596 or 1423765_._3_._peg_._2597.
Subsystem: vicianin bioactivation

- NADPH + H+ + N2-Acetyl-L-aminoadipyl-delta-phosphate → NADP + Phosphate + N2-Acetyl-L-aminoadipate semialdehyde in the cytosol. rxn04658 (EC 1.2.1.-), encoded by 1423765_._3_._peg_._367.
Subsystem: L-lysine biosynthesis V

- H2O + Biuret ⇌ NH3 + Allophanate in the cytosol. biuret amidohydrolase (EC 3.5.1.84), encoded by 1423765_._3_._peg_._2428 or 1423765_._3_._peg_._2685.
Subsystem: Atrazine degradation

- NAD + CoA + 2-Oxoglutarate ⇌ NADH + CO2 + Succinyl-CoA in the cytosol. 2-Oxoglutarate dehydrogenase complex (EC 1.2.1.M9, 1.2.4.2, 1.8.1.4), encoded by 1423765_._3_._peg_._2332 or 1423765_._3_._peg_._2333.
Subsystem: superpathway of cytosolic glycolysis (plants), pyruvate dehydrogenase and TCA cycle

- CO2 + 2-Oxobutyrate ⇌ H+ + Methyloxaloacetate in the cytosol. methyloxaloacetate carboxy-lyase (2-oxobutanoate-forming) (EC 4.1.1.3), encoded by 1423765_._3_._peg_._447.
- L-Citramalyl-CoA ⇌ H2O + Itaconyl-CoA in the cytosol. (3S)-citramalyl-CoA hydro-lyase (itaconyl-CoA-forming) (EC 4.2.1.56), encoded by 1423765_._3_._peg_._2865.
Subsystem: C5-Branched dibasic acid metabolism

- O2 + 2 p-hydroxyphenylpyruvate ⇌ 2 CO2 + 2 4-Hydroxyphenylacetate in the cytosol. 4-Hydroxyphenylpyruvate:oxygen oxidoreductase (decarboxylating) (EC 1.2.3.13), encoded by 1423765_._3_._peg_._900 or 1423765_._3_._peg_._901 or 1423765_._3_._peg_._902.
- NAD + 3,4-Dihydroxyphenylethyleneglycol ⇌ NADH + H+ + 3,4-Dihydroxymandelaldehyde in the cytosol. 3,4-Dihydroxyphenylethyleneglycol:NAD+ oxidoreductase (EC 1.1.1.1), encoded by 1423765_._3_._peg_._1974 or 1423765_._3_._peg_._1975 or 1423765_._3_._peg_._2606 or 1423765_._3_._peg_._2831 or 1423765_._3_._peg_._627.
Subsystem: Tyrosine metabolism

- ATP + Sedoheptulose7-phosphate ⇌ ADP + H+ + Sedoheptulose 1,7-bisphosphate in the cytosol. ATP:Sedoheptulose 7-phosphate 1-phosphotransferase (EC 2.7.1.11), encoded by 1423765_._3_._peg_._634 or 1423765_._3_._peg_._1743.
Subsystem: sedoheptulose bisphosphate bypass

- NADP + D-glucose-6-phosphate ⇌ NADPH + H+ + 6-phospho-D-glucono-1-5-lactone in the cytosol. D-glucose-6-phosphate:NADP+ 1-oxidoreductase (EC 1.1.1.363, 1.1.1.49), encoded by 1423765_._3_._peg_._1011.
Subsystem: pentose phosphate pathway (oxidative branch) I

- 3 S-Adenosyl-L-methionine ⇌ 4 H+ + 3 5-Methylthioadenosine + Nicotianamine in the cytosol. S-adenosyl-L-methionine:S-adenosyl-L-methionine 3-amino-3-carboxypropyltransferase (EC 2.5.1.43), encoded by 1423765_._3_._peg_._1879 or 1423765_._3_._peg_._1880.
Subsystem: 2'-deoxymugineic acid phytosiderophore biosynthesis

- D-Arabinonate ⇌ H2O + 2-Dehydro-3-deoxy-D-xylonate in the cytosol. D-Arabinonate hydro-lyase (EC 4.2.1.5), encoded by 1423765_._3_._peg_._1976 or 1423765_._3_._peg_._2069.
Subsystem: superpathway of pentose and pentitol degradation

- S-Adenosyl-homocysteine + H+ + Dimethylglycine → S-Adenosyl-L-methionine + Sarcosine in the cytosol. S-adenosyl-L-methionine:sarcosine N-methyltransferase (EC 2.1.1.-, 2.1.1.156, 2.1.1.157), no gene assigned.
Subsystem: glycine betaine biosynthesis IV (from glycine)

- UDP-N-acetylglucosamine + Undecaprenylphosphate → UMP + Undecaprenyl diphospho N-acetyl-glucosamine in the cytosol. UDP-N-acetyl-D-glucosamine:undecaprenyl-phosphate N-acetyl-D-glucosamine phosphotransferase (EC 2.7.8.33), no gene assigned.
Subsystem: enterobacterial common antigen biosynthesis

- NAD + CoA + 3MOP → NADH + CO2 + 2-Methylbutyryl-CoA in the cytosol. (S)-3-methyl-2-oxopentanoate:NAD+ 2-oxidoreductase (CoA-methylbutanoylating) (EC 1.2.1.-, 1.2.1.25), no gene assigned.
Subsystem: L-isoleucine degradation I

- 1-4-Dihydroxy-2-naphthoate + Farnesylfarnesylgeraniol → CO2 + PPi + 2-Demethylmenaquinol 8 in the cytosol. 1,4-dihydroxy-2-naphthoate octaprenyltransferase (EC 2.5.1.74), no gene assigned.
Subsystem: superpathway of chorismate metabolism

- NAD + CoA + 4MOP → NADH + CO2 + Isovaleryl-CoA in the cytosol. 4-methyl-2-oxopentanoate:NAD+ oxidoreductase (CoA-mehtylpropanoylating) (EC 1.2.1.25), no gene assigned.
Subsystem: L-leucine degradation I